2024856.0 (lanl/friendlyNets): Streptomycin biosynthesis
Organism: Roseibacillus sp.
6 reactions and 17 genes.
The model file names no subsystems; reactions are grouped by the subsystem or pathway that their identifiers have in BiGG, VMH, KEGG or MetaCyc, so a group may be only a fragment of its pathway.

1. 1D-myo-Inositol 3-phosphate phosphohydrolase (rxn00883_c0), EC 3.1.3.25
   Inositol 3-phosphate + H2O => Phosphate + L-Inositol  (cytosol)
   Genes: MCH2063859.1

2. myo-Inositol:NAD+ 2-oxidoreductase (rxn00879_c0), EC 1.1.1.18
   NAD + L-Inositol <=> 2-Inosose + NADH + H+  (cytosol)
   Genes: MCH2064291.1 or MCH2065429.1 or MCH2062859.1 or MCH2063692.1 or MCH2063737.1 or MCH2062896.1 or MCH2065444.1 or MCH2065184.1 or MCH2065275.1 or MCH2065202.1 or MCH2064658.1 or MCH2063061.1 or MCH2063150.1 or MCH2065431.1

3. dTTP:alpha-D-glucose-1-phosphate thymidylyltransferase (rxn01675_c0), EC 2.7.7.24
   Glucose-1-phosphate + TTP => PPi + dTDPglucose  (cytosol)

4. dTDPglucose 4,6-hydro-lyase (rxn01997_c0), EC 4.2.1.46
   dTDPglucose => dTDP-4-oxo-6-deoxy-D-glucose + H2O  (cytosol)
   Genes: MCH2063838.1 or MCH2062837.1

5. dTDP-4-dehydro-6-deoxy-D-glucose 3,5-epimerase (rxn02000_c0), EC 5.1.3.13
   dTDP-4-oxo-6-deoxy-D-glucose => dTDP-4-oxo-L-rhamnose  (cytosol)

6. dTDP-6-deoxy-L-mannose:NADP+ 4-oxidoreductase (rxn02003_c0), EC 1.1.1.133
   NADPH + H+ + dTDP-4-oxo-L-rhamnose => NADP + dTDP-rhamnose  (cytosol)

Genes: MCH2063838.1, MCH2062837.1, MCH2064291.1, MCH2065429.1, MCH2062859.1, MCH2063692.1, MCH2063737.1, MCH2062896.1, MCH2065444.1, MCH2065184.1, MCH2065275.1, MCH2065202.1, MCH2064658.1, MCH2063061.1, MCH2063150.1, MCH2065431.1, MCH2063859.1